SRR9222072.asm1 (Gibbons-Lab/2021_microbiome_course_data): Oxidative Phosphorylation
Organism: an organism or community that the file does not name
20 reactions and 23 genes.
The model file names no subsystems; reactions are grouped by the subsystem or pathway that their identifiers have in BiGG, VMH, KEGG or MetaCyc, so a group may be only a fragment of its pathway.

1. ATP synthase (four protons for one ATP) (periplasm), EC 3.6.3.14
   ADP [cytosol] + 4 H+ [periplasm] + Phosphate [cytosol] <-> ATP [cytosol] + H2O [cytosol] + 3 H+ [cytosol]
   Genes: (k79_118_14 and k79_118_15) or (k79_118_13 and k79_118_14 and k79_118_15)

2. Calcium transport via ABC system, EC 3.6.3.8
   ATP [cytosol] + Calcium [extracellular space] + H2O [cytosol] -> ADP [cytosol] + Calcium [cytosol] + H+ [cytosol] + Phosphate [cytosol]
   Genes: k79_121_113 or k79_12_134

3. NADH dehydrogenase (ubiquinone-8 & 3 protons) (periplasm), EC 1.6.5.3
   4 H+ [cytosol] + Nicotinamide adenine dinucleotide - reduced [cytosol] + Ubiquinone-8 [cytosol] -> 3 H+ [periplasm] + Nicotinamide adenine dinucleotide [cytosol] + Ubiquinol-8 [cytosol]
   Genes: k79_28_103

4. NADH dehydrogenase (ubiquinone-8 )
   H+ + Nicotinamide adenine dinucleotide - reduced + Ubiquinone-8 -> Nicotinamide adenine dinucleotide + Ubiquinol-8  (cytosol)
   Genes: k79_104_173 or k79_28_103 or k79_83_78 or (k79_28_103 and k79_90_84)

5. NAD transhydrogenase, EC 1.6.1.1, 1.6.1.2, 1.6.1.3
   Nicotinamide adenine dinucleotide + Nicotinamide adenine dinucleotide phosphate - reduced -> Nicotinamide adenine dinucleotide - reduced + Nicotinamide adenine dinucleotide phosphate  (cytosol)
   Genes: k79_84_1 or k79_90_84

6. Polyphosphate kinase
   ATP + Phosphate -> ADP + Diphosphate  (cytosol)
   Genes: k79_121_34

7. Polyphosphate kinase
   ATP + Diphosphate -> ADP + Inorganic triphosphate  (cytosol)
   Genes: k79_121_34

8. Quinol monooxygenase (Ubiquinol-8)
   2 O2 + Ubiquinol-8 -> 2 H+ + 2 Superoxide anion + Ubiquinone-8  (cytosol)

9. NAD(P) transhydrogenase (periplasm), EC 1.6.1.1
   2 H+ [periplasm] + Nicotinamide adenine dinucleotide - reduced [cytosol] + Nicotinamide adenine dinucleotide phosphate [cytosol] -> 2 H+ [cytosol] + Nicotinamide adenine dinucleotide [cytosol] + Nicotinamide adenine dinucleotide phosphate - reduced [cytosol]
   Genes: k79_84_1

10. Thioredoxin reductase (NADPH), EC 1.6.4.5, 1.8.1.9
   H+ + Nicotinamide adenine dinucleotide phosphate - reduced + Oxidized thioredoxin -> Nicotinamide adenine dinucleotide phosphate + Reduced thioredoxin  (cytosol)
   Genes: k79_104_166 or k79_106_9 or k79_116_20 or k79_2_19 or k79_57_41 or (k79_104_166 and k79_116_20) or (k79_104_166 and k79_84_1) or (k79_106_9 and k79_116_20) or (k79_104_166 and k79_105_23 and k79_116_20)

11. Cytochrome oxidase bd (menaquinol-8: 2 protons) (periplasm)
   2 H+ [cytosol] + Menaquinol 8 [cytosol] + 0.5 O2 [cytosol] -> H2O [cytosol] + 2 H+ [periplasm] + Menaquinone 8 [cytosol]
   Genes: k79_90_95 and k79_90_96

12. NADH dehydrogenase (menaquinone-8 & 0 protons)
   H+ + Menaquinone 8 + Nicotinamide adenine dinucleotide - reduced -> Menaquinol 8 + Nicotinamide adenine dinucleotide  (cytosol)
   Genes: k79_104_173 or k79_28_103 or (k79_28_102 and k79_28_103) or (k79_28_103 and k79_90_84)

13. Nitrate reductase (Menaquinol-8)
   2 H+ [cytosol] + Menaquinol 8 [cytosol] + Nitrate [cytosol] -> H2O [cytosol] + 2 H+ [extracellular space] + Menaquinone 8 [cytosol] + Nitrite [cytosol]
   Genes: k79_90_86

14. NADH dehydrogenase (menaquinone-8 & 3 protons) (periplasm), EC 1.6.5.3
   4 H+ [cytosol] + Menaquinone 8 [cytosol] + Nicotinamide adenine dinucleotide - reduced [cytosol] -> 3 H+ [periplasm] + Menaquinol 8 [cytosol] + Nicotinamide adenine dinucleotide [cytosol]
   Genes: k79_28_103

15. NADPH Quinone Reductase (Menaquinone-8)
   H+ + Menaquinone 8 + Nicotinamide adenine dinucleotide phosphate - reduced -> Menaquinol 8 + Nicotinamide adenine dinucleotide phosphate  (cytosol)
   Genes: k79_28_102

16. Nitrite Reductase (NADH), EC 1.7.1.15, 1.7.1.4
   5 H+ + 3 Nicotinamide adenine dinucleotide - reduced + Nitrite -> 2 H2O + 3 Nicotinamide adenine dinucleotide + Ammonium  (cytosol)
   Genes: k79_121_54 or k79_37_16

17. NADH dehydrogenase (demethylmenaquinone-8 & 3 protons) (periplasm), EC 1.6.5.3
   2-Demethylmenaquinone 8 [cytosol] + 4 H+ [cytosol] + Nicotinamide adenine dinucleotide - reduced [cytosol] -> 2-Demethylmenaquinol 8 [cytosol] + 3 H+ [periplasm] + Nicotinamide adenine dinucleotide [cytosol]
   Genes: k79_28_103

18. Tetrathionate Dehydrogenase Demethylmenaquinol 8 periplasm
   2-Demethylmenaquinol 8 [cytosol] + Tetrathionate [periplasm] -> 2-Demethylmenaquinone 8 [cytosol] + 2 H+ [periplasm] + 2 Thiosulfate [periplasm]

19. NADH dehydrogenase (demethylmenaquinone-8 & 0 protons)
   2-Demethylmenaquinone 8 + H+ + Nicotinamide adenine dinucleotide - reduced -> 2-Demethylmenaquinol 8 + Nicotinamide adenine dinucleotide  (cytosol)
   Genes: k79_104_173 or k79_28_103 or (k79_28_102 and k79_28_103) or (k79_28_103 and k79_90_84)

20. Thiosulfate Dehydrogenase Demethylmenaquinol 8  periplasm
   2-Demethylmenaquinol 8 [cytosol] + 2 H+ [periplasm] + Thiosulfate [periplasm] -> 2-Demethylmenaquinone 8 [cytosol] + Hydrogen sulfide [periplasm] + 2 H+ [cytosol] + Sulfite [periplasm]